L-Ndelta-acetylornithine biosynthesis in Lachnobacterium bovis C6A12
Subsystem of Lachnobacterium_bovis_C6A12_[LacbovC6A12_FD]-draft (thh32/MiMiC2), a genome-scale metabolic model of Lachnobacterium bovis C6A12. It holds 3 reactions and 2 genes.

reaction | equation | compartment | EC | gene rule | PMID
L-glutamate-5-semialdehyde:NADP+ 5-oxidoreductase (phosphorylating) | H+ + NADPH + L-Glutamyl 5-phosphate => Phosphate + NADP + L-Glutamate5-semialdehyde | cytosol | 1.2.1.41 | scaffold00004_147155_148303 | -
(S)-4-Amino-5-oxopentanoate:NADP+ 5-oxidoreductase | NADPH + L-Glutamyl 1-phosphate => Phosphate + NADP + L-Glutamate1-semialdehyde | cytosol | 1.2.1.41 | scaffold00004_147155_148303 | -
proline oxidase | L-Proline + Ubiquinone-8 => H+ + 1-Pyrroline-5-carboxylate + Ubiquinol-8 | cytosol | 1.5.1.2 | scaffold00005_63129_63920 | -

Genes: scaffold00004_147155_148303, scaffold00005_63129_63920